One subsystem of B_animalis_subsp_lactis_BL_04 (behzadk/ParaGEM), a genome-scale metabolic model of an organism or community that the file does not name: 3 reactions.
The model file names no subsystems; reactions are grouped by the subsystem or pathway that their identifiers have in BiGG, VMH, KEGG or MetaCyc, so a group may be only a fragment of its pathway.

1. Murein lytic transglycosylase (murein4p3p) (periplasm)
   Two linked disacharide tetrapeptide and tripeptide murein units (uncrosslinked, middle of chain) -> N-Acetyl-D-glucosamine(anhydrous)N-Acetylmuramyl-tripeptide + N-Acetyl-D-glucosamine(anhydrous)N-Acetylmuramyl-tetrapeptide  (periplasm)

2. N-Acetyl-D-glucosamine(anhydrous)N-Acetylmuramyl-tripeptide amidase (periplasm)
   N-Acetyl-D-glucosamine(anhydrous)N-Acetylmuramyl-tripeptide + H2O -> L-alanine-D-glutamate-meso-2,6-diaminoheptanedioate + N-Acetyl-D-glucosamine(anhydrous)N-Acetylmuramic acid  (periplasm)

3. N-Acetyl-D-glucosamine(anhydrous)N-Acetylmuramyl-tetrapeptide amidase (periplasm)
   N-Acetyl-D-glucosamine(anhydrous)N-Acetylmuramyl-tetrapeptide + H2O -> L-alanine-D-glutamate-meso-2,6-diaminoheptanedioate-D-alanine + N-Acetyl-D-glucosamine(anhydrous)N-Acetylmuramic acid  (periplasm)

Subsystem: Murein Recycling